One subsystem of 1235835.0 (lanl/friendlyNets), a genome-scale metabolic model of Anaerotruncus sp. G3(2012): 5 reactions and 6 genes.
The model file names no subsystems; reactions are grouped by the subsystem or pathway that their identifiers have in BiGG, VMH, KEGG or MetaCyc, so a group may be only a fragment of its pathway.

reaction | equation | compartment | EC | gene rule | PMID
D-arabino-hex-3-ulose-6-phosphate isomerase | D-arabino-6-Phospho-hex-3-ulose <-> D-fructose-6-phosphate | cytosol | 5.3.1.27 | EOS62924.1 | -
ATP:D-fructose-6-phosphate 1-phosphotransferase | D-fructose-6-phosphate + ATP -> D-fructose-1,6-bisphosphate + ADP + H+ | cytosol | 2.7.1.11 | EOS64160.1 or EOS59576.1 | -
D-Fructose-1,6-bisphosphate 1-phosphohydrolase | H2O + D-fructose-1,6-bisphosphate -> Phosphate + D-fructose-6-phosphate | cytosol | 3.1.3.11 | EOS59722.1 | -
D-fructose-1,6-bisphosphate D-glyceraldehyde-3-phosphate-lyase (glycerone-phosphate-forming) | D-fructose-1,6-bisphosphate <-> Glycerone-phosphate + Glyceraldehyde3-phosphate | cytosol | 4.1.2.13 | EOS59124.1 or EOS64752.1 | -
S-(hydroxymethyl)glutathione synthase | Formaldehyde + GSH <-> S-(Hydroxymethyl)glutathione | cytosol | 4.4.1.22 | - | -

Genes: EOS64160.1, EOS59576.1, EOS59722.1, EOS59124.1, EOS64752.1, EOS62924.1

Subsystem: Methane metabolism